# Valine, leucine and isoleucine biosynthesis - Thermotoga sp. RQ7
KEGG pathway thr00290
Organism: Thermotoga sp. RQ7 (Prokaryotes > Bacteria > Thermotogota > Thermotoga)
The steps and any description are KEGG's general ones. This genome's genes are matched to them by orthology.
Class: Metabolism > Amino acid metabolism

Valine/isoleucine biosynthesis, pyruvate => valine / 2-oxobutanoate => isoleucine (module M00019, complete in this genome)
(1) Pyruvate => (S)-2-Acetolactate. (S)-2-Acetolactate + CO2 <=> 2 Pyruvate (R00226, EC 2.2.1.6). Catalysed by acetolactate synthase I/II/III large subunit: TRQ7_02070; acetolactate synthase I/III small subunit: TRQ7_02065.
(2) (S)-2-Acetolactate <=> 3-Hydroxy-3-methyl-2-oxobutanoic acid (R05071, EC 1.1.1.86). Catalysed by ketol-acid reductoisomerase: TRQ7_02060.
(3) 3-Hydroxy-3-methyl-2-oxobutanoic acid <=> (R)-2,3-Dihydroxy-3-methylbutanoate. (R)-2,3-Dihydroxy-3-methylbutanoate + NADP+ <=> 3-Hydroxy-3-methyl-2-oxobutanoic acid + NADPH + H+ (R04440, EC 1.1.1.86). Catalysed by ketol-acid reductoisomerase: TRQ7_02060.
* Alternative to steps 2-3: (S)-2-Acetolactate => (R)-2,3-Dihydroxy-3-methylbutanoate. (R)-2,3-Dihydroxy-3-methylbutanoate + NADP+ <=> (S)-2-Acetolactate + NADPH + H+ (R04439, EC 1.1.1.86). Catalysed by ketol-acid reductoisomerase: TRQ7_02060.
(4) (R)-2,3-Dihydroxy-3-methylbutanoate => 3-Methyl-2-oxobutanoic acid. (R)-2,3-Dihydroxy-3-methylbutanoate <=> 3-Methyl-2-oxobutanoic acid + H2O (R04441, EC 4.2.1.9). Catalysed by dihydroxy-acid dehydratase: TRQ7_02055.
(5) 3-Methyl-2-oxobutanoic acid => L-Valine. L-Valine + 2-Oxoglutarate <=> 3-Methyl-2-oxobutanoic acid + L-Glutamate (R01214, EC 2.6.1.42). Catalysed by branched-chain amino acid aminotransferase: TRQ7_00485.
(6) New starting compound: 2-Oxobutanoate => (S)-2-Aceto-2-hydroxybutanoate. Pyruvate + 2-Oxobutanoate <=> (S)-2-Aceto-2-hydroxybutanoate + CO2 (R08648, EC 2.2.1.6). Catalysed by acetolactate synthase I/II/III large subunit: TRQ7_02070; acetolactate synthase I/III small subunit: TRQ7_02065.
(7) (S)-2-Aceto-2-hydroxybutanoate <=> (R)-3-Hydroxy-3-methyl-2-oxopentanoate (R05069, EC 1.1.1.86). Catalysed by ketol-acid reductoisomerase: TRQ7_02060.
(8) (R)-3-Hydroxy-3-methyl-2-oxopentanoate <=> (R)-2,3-Dihydroxy-3-methylpentanoate. (R)-2,3-Dihydroxy-3-methylpentanoate + NADP+ <=> (R)-3-Hydroxy-3-methyl-2-oxopentanoate + NADPH + H+ (R05068, EC 1.1.1.86). Catalysed by ketol-acid reductoisomerase: TRQ7_02060.
(9) (R)-2,3-Dihydroxy-3-methylpentanoate => (S)-3-Methyl-2-oxopentanoic acid. (R)-2,3-Dihydroxy-3-methylpentanoate <=> (S)-3-Methyl-2-oxopentanoic acid + H2O (R05070, EC 4.2.1.9). Catalysed by dihydroxy-acid dehydratase: TRQ7_02055.
(10) (S)-3-Methyl-2-oxopentanoic acid => L-Isoleucine. L-Isoleucine + 2-Oxoglutarate <=> (S)-3-Methyl-2-oxopentanoic acid + L-Glutamate (R02199, EC 2.6.1.42). Catalysed by branched-chain amino acid aminotransferase: TRQ7_00485.

Leucine biosynthesis, 2-oxoisovalerate => 2-oxoisocaproate (module M00432, complete in this genome)
(1) 3-Methyl-2-oxobutanoic acid + Acetyl-CoA => alpha-Isopropylmalate. alpha-Isopropylmalate + CoA <=> Acetyl-CoA + 3-Methyl-2-oxobutanoic acid + H2O (R01213, EC 2.3.3.13). Catalysed by 2-isopropylmalate synthase: TRQ7_02045, TRQ7_02050.
(2) alpha-Isopropylmalate <=> (2R,3S)-3-Isopropylmalate. alpha-Isopropylmalate <=> 2-Isopropylmaleate + H2O (R03968, EC 4.2.1.33). Catalysed by 3-isopropylmalate/(R)-2-methylmalate dehydratase large subunit: TRQ7_02040, TRQ7_03370; 3-isopropylmalate/(R)-2-methylmalate dehydratase small subunit: TRQ7_02035, TRQ7_03365. Then: (2R,3S)-3-Isopropylmalate <=> 2-Isopropylmaleate + H2O (R04001, EC 4.2.1.33). Catalysed by 3-isopropylmalate/(R)-2-methylmalate dehydratase large subunit: TRQ7_02040, TRQ7_03370; 3-isopropylmalate/(R)-2-methylmalate dehydratase small subunit: TRQ7_02035, TRQ7_03365.
(3) (2R,3S)-3-Isopropylmalate => 4-Methyl-2-oxopentanoate. (2R,3S)-3-Isopropylmalate + NAD+ <=> (2S)-2-Isopropyl-3-oxosuccinate + NADH + H+ (R04426, EC 1.1.1.85). Catalysed by 3-isopropylmalate dehydrogenase: TRQ7_02030. Then: 4-Methyl-2-oxopentanoate + CO2 <=> (2S)-2-Isopropyl-3-oxosuccinate (R01652). Non-enzymatic.

Isoleucine biosynthesis, pyruvate => 2-oxobutanoate (module M00535, partly present)
(1) Pyruvate => (R)-2-Methylmalate. Reaction R07399. No gene is listed for this step.
(2) (R)-2-Methylmalate => 2-Methylmaleate. (R)-2-Methylmalate <=> 2-Methylmaleate + H2O (R03896, EC 4.2.1.35). Catalysed by 3-isopropylmalate/(R)-2-methylmalate dehydratase large subunit: TRQ7_02040, TRQ7_03370; 3-isopropylmalate/(R)-2-methylmalate dehydratase small subunit: TRQ7_02035, TRQ7_03365.
(3) 2-Methylmaleate => D-erythro-3-Methylmalate. 2-Methylmaleate + H2O <=> D-erythro-3-Methylmalate (R03898, EC 4.2.1.35). Catalysed by 3-isopropylmalate/(R)-2-methylmalate dehydratase large subunit: TRQ7_02040, TRQ7_03370; 3-isopropylmalate/(R)-2-methylmalate dehydratase small subunit: TRQ7_02035, TRQ7_03365.
(4) D-erythro-3-Methylmalate => 2-Oxobutanoate. 2-Oxobutanoate + CO2 + NADH + H+ <=> D-erythro-3-Methylmalate + NAD+ (R00994, EC 1.1.1.85). Catalysed by 3-isopropylmalate dehydrogenase: TRQ7_02030.

Further reactions
* L-Threonine => 2-Oxobutanoate. L-Threonine <=> 2-Oxobutanoate + Ammonia (R00996, EC 4.3.1.19). Catalysed by threonine dehydratase: TRQ7_02920.
* L-Leucine <=> 4-Methyl-2-oxopentanoate. L-Leucine + 2-Oxoglutarate <=> 4-Methyl-2-oxopentanoate + L-Glutamate (R01090, EC 2.6.1.42). Catalysed by branched-chain amino acid aminotransferase: TRQ7_00485.

Modules complete in this genome
* Valine/isoleucine biosynthesis, pyruvate => valine / 2-oxobutanoate => isoleucine (M00019)
* Isoleucine biosynthesis, threonine => 2-oxobutanoate => isoleucine (M00570)
* Leucine biosynthesis, 2-oxoisovalerate => 2-oxoisocaproate (M00432)
